purine nucleobases degradation II (anaerobic) in an organism that the file does not name
Subsystem of halo_metacycmodel_50 (Halo-GEM), a genome-scale metabolic model of an organism that the file does not name. It holds 9 reactions and 15 genes.

- guanine + H+ + H2O => ammonium + xanthine in the system. guanine deaminase (EC 3.5.4.3), encoded by g2278 or g3712.
- 2-iminopropanoate + H2O => ammonium + pyruvate in the system. 2-iminopropanoate deaminase (EC 3.5.99.10), encoded by g1856.
- acetate + ATP <=> acetyl phosphate + ADP in the system. acetate kinase (EC 2.7.2.1), encoded by g0103 or g2905.
- acetyl-CoA + phosphate <=> acetyl phosphate + CoA in the system. phosphate acetyltransferase;phosphotransacetylase (EC 2.3.1.8), encoded by g2904.
- L-serine + H4PteGlun <=> glycine + (-)CH2H4folate + H2O in the system. serine hydroxymethyltransferase;5,10-methylenetetrahydrofolate:glycine hydroxymethyltransferase (EC 2.1.2.1), encoded by g0652 or g2359.
- (-)CH2H4folate + NADP+ <=> 5-10-METHENYL-THF-GLU-N + NADPH in the system. NADP-dependent methylene tetrahydrofolate dehydrogenase;NADP+-dependent methylenetetrahydrofolate dehydrogenase;NADP-dependent methylenetetrahydrofolate dehydrogenase;5,10-methylenetetrahydrofolate:NADP+ oxidoreductase (EC 1.5.1.5), encoded by g2507 or g3915.
- 5-10-METHENYL-THF-GLU-N + H2O <=> FORMYL-THF-GLU-N + H+ in the system. methenyl tetrahydrofolate cyclohydrolase;methenyltetrahydrofolate cyclohydrolase;5,10-methenyltetrahydrofolate 5-hydrolase (decyclizing);5,10-methenyl-tetrahydropteroyl-[gamma-Glu] 5-hydrolase (decyclizing) (EC 3.5.4.9), encoded by g2507 or g3915.
- FORMYL-THF-GLU-N + H2O => formate + H+ + H4PteGlun in the system. 10-formyltetrahydrofolate hydrolase;formyltetrahydrofolate deformylase (EC 3.5.1.10), encoded by g2364 or g2506 or g3677.
- formate + NAD+ <=> CO2 + NADH in the system. NAD-dependent formate dehydrogenase;NAD+-dependent formate dehydrogenase (EC 1.17.1.9), encoded by g2352 or g2354.

Genes: g2278, g3712, g0652, g2359, g1856, g2364, g2506, g3677, g0103, g2905, g2352, g2354, g2904, g2507, g3915